AGORA2 Streptococcus sanguinis SK340: Lipopolysaccharide biosynthesis
Organism: Streptococcus sanguinis SK340
3 reactions and 5 genes.

reaction | equation | compartment | EC | gene rule | PMID
Glucosyltransferase IV, reversible | hydrogenphosphate + Sucrose <=> D-Fructose + D-Glucose 1-phosphate | cytosol | 2.4.1.- | WP_002924988.1 or HMPREF9387_RS04645 | -
3-deoxy-manno-octulosonate cytidylyltransferase | CTP + 3-Deoxy-D-manno-2-octulosonate => CMP-3-deoxy-D-manno-octulosonate + Diphosphate | cytosol | 2.7.7.38 | HMPREF9387_RS01410 or WP_002926111.1 | -
dTDP-4-dehydrorhamnose reductase, reversible | dTDP-4-dehydro-6-deoxy-L-mannose(2-) + proton + Nicotinamide adenine dinucleotide phosphate - reduced <=> dTDP-L-rhamnose + Nicotinamide adenine dinucleotide phosphate | cytosol | 1.1.1.133 | HMPREF9387_RS04015 or HMPREF9387_RS04015 | -

Genes: WP_002924988.1, HMPREF9387_RS04645, HMPREF9387_RS01410, WP_002926111.1, HMPREF9387_RS04015